Cardiolipin Biosynthesis CL(12:0/14:0/14:1(11Z)/30:0) (PW006150)

Organism: Saccharomyces cerevisiae S288C
Source: YMDB

Reactions of these enzymes among the pathway's metabolites:
1. PA(12:0/14:0) + Hydrogen Ion + Cytidine triphosphate => Pyrophosphate + CDP-DG(12:0/14:0); enzyme: Phosphatidate cytidylyltransferase (CDS1), Phosphatidate cytidylyltransferase, mitochondrial (TAM41)
2. CDP-DG(12:0/14:0) + Glycerol 3-phosphate => PGP(16:0/16:0) + Hydrogen Ion + Cytidine monophosphate; enzyme: CDP-diacylglycerol--glycerol-3-phosphate 3-phosphatidyltransferase (PGS1)
3. PGP(16:0/16:0) + water => phosphate + PG(16:0/16:0); enzyme: Phosphatidylglycerophosphatase GEP4, mitochondrial (GEP4)
4. PG(16:0/16:0) + CDP-DG(14:1(11Z)/30:0) => Cytidine monophosphate + Hydrogen Ion + CL(12:0/14:0/14:1(11Z)/30:0); enzyme: Cardiolipin synthase (CRD1)
5. CL(12:0/14:0/14:1(11Z)/30:0) => 1-MLCL(0:0/16:0/16:0/16:0); enzyme: Cld1p (N1P9W4)
6. 2-MLCL(16:0/16:0/16:0/0:0) => CL(12:0/14:0/14:1(11Z)/30:0); enzyme: Taz1p (N1NWI7)

Proteins:
Probable 1-acyl-sn-glycerol-3-phosphate acyltransferase (SLC1, YDL052C, P33333); Glycerol-3-phosphate O-acyltransferase 1 (GPT1, YBL011W, P32784); Glycerol-3-phosphate O-acyltransferase 2 (GPT2, YKR067W, P36148); Lysophospholipid acyltransferase (ALE1, YOR175C, Q08548); CDP-diacylglycerol--glycerol-3-phosphate 3-phosphatidyltransferase (PGS1, YCL004W, P25578); Phosphatidate cytidylyltransferase (CDS1, YBR029C, P38221); Cardiolipin synthase (CRD1, YDL142C, Q07560); Lipase 5 (TGL5, YOR081C, Q12043); Lipase 4 (TGL4, YKR089C, P36165); Phosphatidylglycerophosphatase GEP4, mitochondrial (GEP4, YHR100C, P38812); Taz1p (N1NWI7); Cld1p (N1P9W4); Mitochondrial distribution and morphology protein 35 (MDM35, YKL053C-A, O60200); Mitochondrial distribution and morphology protein 10 (MDM10, YAL010C, P18409); Maintenance of mitochondrial morphology protein 1 (MMM1, YLL006W, P41800); Mitochondrial distribution and morphology protein 34 (MDM34, YGL219C, P53083); Phosphatidate cytidylyltransferase, mitochondrial (TAM41, YGR046W, P53230); Protein UPS1, mitochondrial (UPS1, YLR193C, Q05776); Lysophosphatidic acid:oleoyl-CoA acyltransferase 1 (LOA1, YPR139C, Q06508); Mitochondrial distribution and morphology protein 12 (MDM12, YOL009C, Q92328)

Metabolites:
Coenzyme A; Glycerol 3-phosphate; Pyrophosphate; LPA(16:0/0:0); Cytidine triphosphate; Palmityl-CoA; Dihydroxyacetone phosphate; Cytidine monophosphate; NADPH; NADP; hexadec-2-enoyl-CoA; palmitoyl-CoA; hydron; water; phosphate; PA(16:0/16:1(9Z)); CL(12:0/14:0/14:1(11Z)/30:0); 1-MLCL(0:0/16:0/16:0/16:0); 2-MLCL(16:0/16:0/16:0/0:0); CDP-DG(12:0/14:0); CDP-DG(14:1(11Z)/30:0); PA(12:0/14:0); PGP(16:0/16:0); PG(16:0/16:0); Glycerone phosphate